Folate Metabolism in Lactobacillus vaginalis DSM 5837 ATCC 49540
Subsystem of EMBL GEMs Lactobacillus vaginalis DSM 5837 ATCC 49540, a genome-scale metabolic model of Lactobacillus vaginalis DSM 5837 ATCC 49540. It holds 12 reactions and 6 genes.
The model file names no subsystems; reactions are grouped by the subsystem or pathway that their identifiers have in BiGG, VMH, KEGG or MetaCyc, so a group may be only a fragment of its pathway.

1. Folate reductase (FOLR2), EC 1.5.1.3
   NADPH + Folate -> 7,8-Dihydrofolate + NADP+  (cytosol)

2. Formate-tetrahydrofolate ligase (FTHFLi), EC 6.3.4.3
   ATP + Formate + 5,6,7,8-Tetrahydrofolate -> 10-Formyltetrahydrofolate + ADP + Phosphate  (cytosol)
   Genes: WP_003717516.1

3. Methenyltetrahydrofolate cyclohydrolase (MTHFC), EC 3.5.4.9
   H2O + 5,10-Methenyltetrahydrofolate <-> 10-Formyltetrahydrofolate + H+  (cytosol)
   Genes: folD or WP_003717516.1

4. Glycolaldehyde dehydrogenase (GCALDD), EC 1.2.1.21
   Glycolaldehyde + H2O + NAD+ -> Glycolate + 2 H+ + NADH  (cytosol)

5. Glycine Cleavage System (GLYCL), EC 2.1.2.10
   Glycine + NAD+ + 5,6,7,8-Tetrahydrofolate -> CO2 + 5,10-Methylenetetrahydrofolate + NADH + Ammonium  (cytosol)
   Genes: N4627_RS04520

6. Methylenetetrahydrofolate dehydrogenase (NADP) (MTHFD), EC 1.5.1.5
   5,10-Methylenetetrahydrofolate + NADP+ <-> 5,10-Methenyltetrahydrofolate + NADPH  (cytosol)
   Genes: folD

7. Tetrahydrofolate aminomethyltransferase (THFAT), EC 2.1.2.10
   H2O + 5,10-Methenyltetrahydrofolate -> 5-Formyltetrahydrofolate + H+  (cytosol)
   Genes: WP_003716566.1

8. 5 formethyltetrahydrofolate cyclo ligase (FTHFCL), EC 6.3.3.2
   5-Formyltetrahydrofolate + ATP -> ADP + 5,10-Methenyltetrahydrofolate + Phosphate  (cytosol)
   Genes: WP_003717303.1

9. Methylenetetrahydrofolate dehydrogenase  NAD (MTHFD2i), EC 1.5.1.15
   5,10-Methylenetetrahydrofolate + NAD+ -> 5,10-Methenyltetrahydrofolate + NADH  (cytosol)
   Genes: folD

10. 5,10-methylenetetrahydrofolate reductase (NADH) (MTHFR2), EC 1.5.1.20
   2 H+ + 5,10-Methylenetetrahydrofolate + NADH -> 5-Methyltetrahydrofolate + NAD+  (cytosol)
   Genes: metF

11. 5,10-methylenetetrahydrofolate reductase (NADH) (MTHFR2_1), EC 1.5.1.20
   H+ + 5,10-Methylenetetrahydrofolate + NADH -> 5-Methyltetrahydrofolate + NAD+  (cytosol)
   Genes: metF

12. 5 10 methylenetetrahydrofolatereductase  NADPH (MTHFR3), EC 1.5.1.20
   2 H+ + 5,10-Methylenetetrahydrofolate + NADPH -> 5-Methyltetrahydrofolate + NADP+  (cytosol)
   Genes: metF